AGORA 1.03 Kandleria vitulina DSM 20405: Pyrimidine synthesis
Organism: Kandleria vitulina DSM 20405
24 reactions and 21 genes.

- 2 ATP + L-glutamine + Water + Bicarbonate → 2 ADP + Carbamoyl phosphate + L-glutamate(1-) + 2 proton + hydrogenphosphate in the cytosol. Carbamoyl-Phosphate Synthase (Glutamine-Hydrolysing) (EC 6.3.5.5), encoded by g.241318.CDS.1917.
- L-aspartate(1-) + Carbamoyl phosphate → N-Carbamoyl-L-aspartate + proton + hydrogenphosphate in the cytosol. aspartate carbamoyltransferase (EC 2.1.3.2), encoded by g.241318.CDS.1066 or g.241318.CDS.1010.
- (S)-dihydroorotate + Water ⇌ N-Carbamoyl-L-aspartate + proton in the cytosol. Dihydroorotase (EC 3.5.2.3), encoded by g.241318.CDS.1567.
- ATP + L-glutamine + Water + UTP → ADP + CTP + L-glutamate(1-) + 2 proton + hydrogenphosphate in the cytosol. CTP Synthase (Glutamine) (EC 6.3.4.2), encoded by g.241318.CDS.1917 or g.241318.CDS.1171.
- (S)-dihydroorotate + Ubiquinone-8 → Orotate + Ubiquinol-8 in the cytosol. dihydoorotic acid dehydrogenase (quinone8), encoded by (g.241318.CDS.328 or g.241318.CDS.1135) and g.241318.CDS.253.
- Orotate + 5-Phospho-alpha-D-ribose 1-diphosphate → Orotidine 5-phosphate + Diphosphate in the cytosol. Orotidine-5-phosphate pyrophosphate phosphoribosyltransferase, encoded by g.241318.CDS.1740 or (g.241318.CDS.1546 or g.241318.CDS.1751).
- proton + Orotidine 5-phosphate → carbon dioxide + UMP in the cytosol. Orotidine-5-Phosphate Decarboxylase (EC 4.1.1.23), encoded by g.241318.CDS.1541.
- (S)-dihydroorotate + Menaquinone 8 → Menaquinol 8 + Orotate in the cytosol. dihydroorotic acid (menaquinone-8), encoded by (g.241318.CDS.328 or g.241318.CDS.1135) and g.241318.CDS.253.
- GTP + Thymidine → dTMP + GDP + proton in the cytosol. thymidine kinase GTPThymidine, no gene assigned.
- ATP + Uridine → ADP + proton + UMP in the cytosol. Uridine Kinase (ATP:Uridine) (EC 2.7.1.213, 2.7.1.48), encoded by g.241318.CDS.270.
- Cytidine + dCTP → CMP + dCDP + proton in the cytosol. cytidine kinase (dCTP:Cytidine), encoded by g.241318.CDS.270.
- Cytidine + dUTP → CMP + dUDP + proton in the cytosol. cytidine kinase (dUTP:Cytidine), encoded by g.241318.CDS.270.
- Cytidine + dATP → CMP + dADP + proton in the cytosol. cytidine kinase (dATP:Cytidine), encoded by g.241318.CDS.270.
- Cytidine + dGTP → CMP + dGDP + proton in the cytosol. cytidine kinase (dGTP:Cytidine), encoded by g.241318.CDS.270.
- Cytidine + dTTP → CMP + dTDP + proton in the cytosol. cytidine kinase (dTTP:Cytidine), encoded by g.241318.CDS.270.
- GTP + Uridine → GDP + proton + UMP in the cytosol. uridine kinase (GTP:Uridine) (EC 2.7.1.48), encoded by g.241318.CDS.270.
- ITP(3-) + Uridine → proton + IDP(3-) + UMP in the cytosol. Urik3 (EC 2.7.1.48), encoded by g.241318.CDS.270.
- Uridine + UTP → proton + UDP + UMP in the cytosol. uridine kinase (UTP:Uridine), encoded by g.241318.CDS.270.
- dCTP + Uridine → dCDP + proton + UMP in the cytosol. uridine kinase (dCTP:Uridine), encoded by g.241318.CDS.270.
- dUTP + Uridine → dUDP + proton + UMP in the cytosol. uridine kinase (dUTP:Uridine), encoded by g.241318.CDS.270.
- dATP + Uridine → dADP + proton + UMP in the cytosol. uridine kinase (dATP:Uridine), encoded by g.241318.CDS.270.
- dGTP + Uridine → dGDP + proton + UMP in the cytosol. uridine kinase (dGTP:Uridine), encoded by g.241318.CDS.270.
- dTTP + Uridine → dTDP + proton + UMP in the cytosol. uridine kinase (dTTP:Uridine), encoded by g.241318.CDS.270.
- alpha-D-Ribose 5-phosphate + uracil ⇌ Water + Pseudouridine 5-phosphate in the cytosol. yUMP synthetase, encoded by (g.241318.CDS.12 and g.241318.CDS.1151) or (g.241318.CDS.474 and unknown genes and (g.241318.CDS.1044 or g.241318.CDS.311) and (g.241318.CDS.1915 or g.241318.CDS.749) and g.241318.CDS.924).

Genes: g.241318.CDS.1066, g.241318.CDS.1010, g.241318.CDS.1917, g.241318.CDS.1171, g.241318.CDS.328, g.241318.CDS.1135, g.241318.CDS.253, g.241318.CDS.1567, g.241318.CDS.1541, g.241318.CDS.1740, g.241318.CDS.1546, g.241318.CDS.1751, g.241318.CDS.270, g.241318.CDS.12, g.241318.CDS.1151, g.241318.CDS.474, g.241318.CDS.1044, g.241318.CDS.311, g.241318.CDS.1915, g.241318.CDS.749, g.241318.CDS.924